AGORA 1.03 Providencia rustigianii DSM 4541: genome-scale metabolic model of Providencia rustigianii DSM 4541
AGORA reconstructs the metabolism of human gut microbes semi-automatically (Magnusdottir et al. 2017, PMID 27893703).

The model has 1470 reactions, 1152 metabolites and 1813 genes. Metabolites by compartment: cytosol 1008, extracellular space 144.

Subsystems (reactions, genes):
- Glycerophospholipid metabolism: 230, 54
- Transport, extracellular: 171, 288
- Exchange/demand reaction: 161, 213
- Fatty acid synthesis: 114, 26
- Nucleotide interconversion: 78, 85
- Cell wall biosynthesis: 32, 36
- Glycolysis/gluconeogenesis: 29, 62
- Folate metabolism: 28, 33
- Citric acid cycle: 25, 52
- Pyrimidine synthesis: 25, 36
- Glycine, serine, alanine, and threonine metabolism: 24, 56
- Valine, leucine, and isoleucine metabolism: 23, 44
- Arginine and proline metabolism: 23, 52
- Lipopolysaccharide biosynthesis: 22, 42
- Methionine and cysteine metabolism: 21, 41
- Reactions with no subsystem: 21, 125
- Pentose phosphate pathway: 21, 40
- NAD metabolism: 19, 38
- Pyruvate metabolism: 18, 50
- Peptide metabolism: 18, 14
- Biotin metabolism: 17, 20
- Histidine metabolism: 16, 30
- Ubiquinone and other terpenoid-quinone biosynthesis: 15, 30
- Glyoxylate and dicarboxylate metabolism: 15, 32
- Vitamin B6 metabolism: 14, 20
- Tyrosine metabolism: 13, 22
- Purine catabolism: 13, 22
- Purine synthesis: 13, 26
- Phenylalanine metabolism: 13, 36
- Tryptophan metabolism: 12, 24
- Vitamin B2 metabolism: 12, 26
- Pyrimidine catabolism: 12, 16
- CoA synthesis: 11, 20
- Aminosugar metabolism: 10, 24
- Alanine and aspartate metabolism: 10, 44
- Lysine metabolism: 10, 24
- Sulfur metabolism: 10, 25
- Terpenoid backbone biosynthesis: 10, 15
- Fatty acid oxidation: 9, 14
- Thiamine metabolism: 9, 20
- Heme synthesis: 9, 16
- Glutamate metabolism: 9, 14
- Vitamin B12 metabolism: 8, 8
- Glutathione metabolism: 7, 22
- Propanoate metabolism: 7, 19
- Nitrogen metabolism: 7, 11
- Butanoate metabolism: 6, 12
- Pentose and glucuronate interconversions: 6, 12
- Urea cycle: 6, 10
- Galactose metabolism: 6, 14
- Unassigned: 5, 9
- Nucleotide salvage pathway: 4, 8
- Others: 4, 4
- Fructose and mannose metabolism: 4, 6
- Starch and sucrose metabolism: 4, 10
- beta-Alanine metabolism: 3, 6
- Oxidative phosphorylation: 3, 6
- Inositol phosphate metabolism: 3, 2
- ROS detoxification: 3, 10
- Miscellaneous: 2, 4
- Cholesterol metabolism: 2, 2
- Nucleotide sugar metabolism: 2, 4
- tRNA Charging: 2, 4
- Plant polysaccharide degradation: 2, 2
- Aminobenzoate degradation: 1, 2
- Tropane, piperidine and pyridine alkaloid biosynthesis: 1, 0
- Methane metabolism: 1, 0
- Ascorbate and aldarate metabolism: 1, 2
- Tetrahydrobiopterin metabolism: 1, 2
- Biosynthesis of siderophore group nonribosomal peptides: 1, 2
- Squalene and cholesterol synthesis: 1, 2
- Lipoate metabolism: 1, 2
- Selenoamino acid metabolism: 1, 2

Biomass reaction biomass525: 0.0078094 acyl carrier protein + 0.092476 Peptidoglycan polymer (n subunits) + 0.50006 L-alanine + 0.0078094 S-Adenosyl-L-methionine + 0.28827 L-argininium(1+) + 0.23468 L-asparagine + 0.23468 L-aspartate(1-) + 40.1701 ATP + 0.0078094 calcium(2+) + 0.0078094 Chloride + 0.0078094 Coenzyme A + 0.0078094 Co2+ + 0.12988 CTP + 0.0078094 Cu2+ + 0.08898 L-cysteine + 0.011747 dATP + 0.011747 dCTP + 0.011747 dGTP + DNA replication + 0.011747 dTTP + 0.0078094 Flavin adenine dinucleotide oxidized + 0.0078094 Fe2+ + 0.0078094 Fe3+ + 0.25601 L-glutamine + 0.25601 L-glutamate(1-) + 0.5958 Glycine + 0.2091 GTP + 34.7965 Water + 0.092623 L-histidine + 0.28255 L-isoleucine + 0.0078094 potassium + 0.43866 L-leucine + 0.33355 L-lysinium(1+) + 0.14934 L-methionine + 0.0078094 magnesium + 0.0078094 Mn2+ + 0.0078094 Nicotinamide adenine dinucleotide + 0.0078094 Nicotinamide adenine dinucleotide phosphate + 0.18056 L-phenylalanine + 0.21543 L-proline + Protein biosynthesis + 0.0078094 Pyridoxal 5-phosphate + 0.0078094 Riboflavin + RNA transcription + 0.2097 L-serine + 0.0078094 sulfate + 0.24665 L-threonine + 0.055157 L-tryptophan + 0.13425 L-tyrosine + 0.092476 Undecaprenyl diphosphate + 0.14027 UTP + 0.4116 L-valine + 0.0078094 Zinc => 0.092476 Peptidoglycan polymer (n-1 subunits) + 40 ADP + 0.0078094 apoprotein + Produced biomass + 40 proton + 39.9922 hydrogenphosphate + 0.6024 Diphosphate